Metabolic pathways - Streptococcus agalactiae CNCTC 10/84 (part 4 of 4)
KEGG pathway sagn01100
Organism: Streptococcus agalactiae CNCTC 10/84 (Prokaryotes > Bacteria > Bacilli > Streptococcus)
Projected from a reference pathway through KEGG orthologs, so not all of it need apply to this organism.

Further reactions
- Maltodextrin <=> Maltose. Maltodextrin + H2O <=> Maltose (R11262, EC 3.2.1.1). Catalysed by alpha-amylase: W903_0794.
- Maltose <=> D-Glucose. Amylose + n D-Glucose <=> n Maltose (R05196, EC 2.4.1.25). Catalysed by 4-alpha-glucanotransferase: malQ.
- Tetrahydrobiopterin <=> 7,8-Dihydrobiopterin. Tetrahydrobiopterin + NADP+ <=> 7,8-Dihydrobiopterin + NADPH + H+ (R11765, EC 1.5.1.3). Catalysed by dihydrofolate reductase: dhfR.
- N-Acetylneuraminate <=> N-Acetyl-D-mannosamine. N-Acetylneuraminate <=> N-Acetyl-D-mannosamine + Pyruvate (R01811, EC 4.1.3.3). Catalysed by N-acetylneuraminate lyase: W903_0074.
- Galactosylceramide <=> GM4. Galactosylceramide + N-Acetylneuraminate <=> GM4 + H2O (R04018, EC 3.2.1.18). Catalysed by sialidase-1: W903_1868.
- Propanoate <=> Propanoyl phosphate. ATP + Propanoate <=> ADP + Propanoyl phosphate (R01353, EC 2.7.2.1). Catalysed by acetate kinase: ackA.
- D-Tagatose 6-phosphate <=> D-Tagatose 1,6-bisphosphate. D-Tagatose 6-phosphate + ATP <=> D-Tagatose 1,6-bisphosphate + ADP (R03236, EC 2.7.1.11, 2.7.1.144). Catalysed by 6-phosphofructokinase 1: pfkA; tagatose 6-phosphate kinase: lacC (W903_1865).
- D-Tagatose 1,6-bisphosphate <=> D-Glyceraldehyde 3-phosphate. D-Tagatose 1,6-bisphosphate <=> Glycerone phosphate + D-Glyceraldehyde 3-phosphate (R01069, EC 4.1.2.40). Catalysed by tagatose 1,6-diphosphate aldolase: lacD (W903_1864).
- D-Tagatose 6-phosphate <=> D-Tagatose 1,6-bisphosphate. CTP + D-Tagatose 6-phosphate <=> CDP + D-Tagatose 1,6-bisphosphate (R03237, EC 2.7.1.11). Catalysed by 6-phosphofructokinase 1: pfkA.
- D-Tagatose 6-phosphate <=> D-Tagatose 1,6-bisphosphate. UTP + D-Tagatose 6-phosphate <=> UDP + D-Tagatose 1,6-bisphosphate (R03238, EC 2.7.1.11). Catalysed by 6-phosphofructokinase 1: pfkA.
- D-Tagatose 6-phosphate <=> D-Tagatose 1,6-bisphosphate. ITP + D-Tagatose 6-phosphate <=> IDP + D-Tagatose 1,6-bisphosphate (R03239, EC 2.7.1.11). Catalysed by 6-phosphofructokinase 1: pfkA.
- myo-Inositol 4-phosphate <=> myo-Inositol. myo-Inositol 4-phosphate + H2O <=> myo-Inositol + Orthophosphate (R01186, EC 3.1.3.25). Catalysed by myo-inositol-1(or 4)-monophosphatase: W903_1066.
- Glycerone <=> Glycerone phosphate. Phosphoenolpyruvate + Glycerone <=> Pyruvate + Glycerone phosphate (R01012, EC 2.7.1.121). Catalysed by phosphoenolpyruvate---glycerone phosphotransferase subunit DhaK: dhaK (W903_1641); phosphoenolpyruvate---glycerone phosphotransferase subunit DhaL: dhaL (W903_1642); phosphoenolpyruvate---glycerone phosphotransferase subunit DhaM: dhaM (W903_1643).
- Glycerone <=> Glycerol. Glycerol + NAD+ <=> Glycerone + NADH + H+ (R01034, EC 1.1.1.6). Catalysed by glycerol dehydrogenase: gldA (W903_0387).
- 3,4-Dihydroxymandelaldehyde <=> 3,4-Dihydroxyphenylethyleneglycol. 3,4-Dihydroxyphenylethyleneglycol + NAD+ <=> 3,4-Dihydroxymandelaldehyde + NADH + H+ (R04880, EC 1.1.1.1). Catalysed by acetaldehyde dehydrogenase / alcohol dehydrogenase: W903_0089; alcohol dehydrogenase, propanol-preferring: W903_0090.
- 3'-Phosphoadenylyl sulfate <=> Adenylyl sulfate. 3'-Phosphoadenylyl sulfate + H2O <=> Adenylyl sulfate + Orthophosphate (R00508, EC 3.1.3.7). Catalysed by bifunctional oligoribonuclease and PAP phosphatase NrnA: W903_0713.
- Galactitol <=> Galactitol 1-phosphate. Galactitol + Protein N(pi)-phospho-L-histidine <=> Galactitol 1-phosphate + Protein histidine (R05570, EC 2.7.1.200). Catalysed by galactitol PTS system EIIA component: W903_0543, W903_0547; galactitol PTS system EIIB component: W903_0544, W903_0549; galactitol PTS system EIIC component: W903_0545, W903_0548, W903_1795.
- D-Galactose 6-phosphate <=> D-Tagatose 6-phosphate (R03240, EC 5.3.1.26). Catalysed by galactose-6-phosphate isomerase: lacB (W903_1866), lacA (W903_1867).
- Raffinose <=> Sucrose. Raffinose + H2O <=> D-Galactose + Sucrose (R01103, EC 3.2.1.22). Catalysed by alpha-galactosidase: W903_0555.
- Raffinose <=> Melibiose. Raffinose + H2O <=> Melibiose + D-Fructose (R02410, EC 3.2.1.26). Catalysed by beta-fructofuranosidase: W903_1682.
- Melibiose <=> D-Glucose. Melibiose + H2O <=> D-Galactose + D-Glucose (R01101, EC 3.2.1.22). Catalysed by alpha-galactosidase: W903_0555.
- Stachyose <=> D-Gal alpha 1->6D-Gal alpha 1->6D-Glucose. Stachyose + H2O <=> D-Gal alpha 1->6D-Gal alpha 1->6D-Glucose + D-Fructose (R03635, EC 3.2.1.26). Catalysed by beta-fructofuranosidase: W903_1682.
- D-Gal alpha 1->6D-Gal alpha 1->6D-Glucose <=> D-Galactose. D-Gal alpha 1->6D-Gal alpha 1->6D-Glucose + H2O <=> D-Galactose + Melibiose (R05549, EC 3.2.1.22). Catalysed by alpha-galactosidase: W903_0555.
- Raffinose <=> Stachyose. Stachyose + H2O <=> Raffinose + D-Galactose (R03634, EC 3.2.1.22). Catalysed by alpha-galactosidase: W903_0555.
- sn-Glycerol 3-phosphate <=> Glycerone phosphate. sn-Glycerol 3-phosphate + NAD+ <=> Glycerone phosphate + NADH + H+ (R00842, EC 1.1.1.94). Catalysed by glycerol-3-phosphate dehydrogenase (NAD(P)+): gpsA (W903_0502).
- sn-Glycerol 3-phosphate <=> Glycerone phosphate. sn-Glycerol 3-phosphate + NADP+ <=> Glycerone phosphate + NADPH + H+ (R00844, EC 1.1.1.94). Catalysed by glycerol-3-phosphate dehydrogenase (NAD(P)+): gpsA.
- sn-Glycerol 3-phosphate <=> Glycerone phosphate. sn-Glycerol 3-phosphate + Oxygen <=> Glycerone phosphate + Hydrogen peroxide (R00846, EC 1.1.3.21). Catalysed by alpha-glycerophosphate oxidase: W903_0330.
- sn-Glycerol 3-phosphate <=> Glycerol. ATP + Glycerol <=> ADP + sn-Glycerol 3-phosphate (R00847, EC 2.7.1.30). Catalysed by glycerol kinase: glpK (W903_0329).
- sn-Glycerol 3-phosphate <=> 1-Acyl-sn-glycerol 3-phosphate. Acyl phosphate + sn-Glycerol 3-phosphate <=> 1-Acyl-sn-glycerol 3-phosphate + Orthophosphate (R12241, EC 2.3.1.275). Catalysed by acyl phosphate:glycerol-3-phosphate acyltransferase: plsY (W903_1238).
- 1,2-Diacyl-sn-glycerol <=> Phosphatidate. ATP + 1,2-Diacyl-sn-glycerol <=> ADP + Phosphatidate (R02240, EC 2.7.1.107). Catalysed by diacylglycerol kinase (ATP): W903_0941.
- Diglucosyldiacylglycerol <=> Glycerophosphoglycoglycerolipid. Phosphatidylglycerol + Diglucosyldiacylglycerol <=> 1,2-Diacyl-sn-glycerol + Glycerophosphoglycoglycerolipid (R05081, EC 2.7.8.20). Catalysed by lipoteichoic acid synthase: W903_1397.
- 1,2-Diacyl-sn-glycerol <=> 1,2-Diacyl-3-alpha-D-glucosyl-sn-glycerol. UDP-glucose + 1,2-Diacyl-sn-glycerol <=> UDP + 1,2-Diacyl-3-alpha-D-glucosyl-sn-glycerol (R10850, EC 2.4.1.337). Catalysed by 1,2-diacylglycerol 3-alpha-glucosyltransferase: W903_0796.
- 1,2-Diacyl-3-alpha-D-glucosyl-sn-glycerol <=> alpha-Kojibiosyldiacylglycerol. UDP-glucose + 1,2-Diacyl-3-alpha-D-glucosyl-sn-glycerol <=> UDP + alpha-Kojibiosyldiacylglycerol (R05164, EC 2.4.1.208). Catalysed by 1,2-diacylglycerol-3-alpha-glucose alpha-1,2-glucosyltransferase: W903_0795.
- alpha-Kojibiosyldiacylglycerol <=> Glycerophosphoglycoglycerolipid. Phosphatidylglycerol + alpha-Kojibiosyldiacylglycerol <=> 1,2-Diacyl-sn-glycerol + Glycerophosphoglycoglycerolipid (R10849, EC 2.7.8.20). Catalysed by lipoteichoic acid synthase: W903_1397.
- N-Acetyl-D-glucosamine 6-phosphate <=> D-Glucosamine 6-phosphate. N-Acetyl-D-glucosamine 6-phosphate + H2O <=> D-Glucosamine 6-phosphate + Acetate (R02059, EC 3.5.1.25). Catalysed by N-acetylglucosamine-6-phosphate deacetylase: nagA (W903_0322).
- N-Acetyl-D-glucosamine 6-phosphate <=> N-Acetyl-D-mannosamine 6-phosphate (R02087, EC 5.1.3.9). Catalysed by N-acylglucosamine-6-phosphate 2-epimerase: W903_0068.
- Lactosylceramide <=> Globotriaosylceramide. H2O + Globotriaosylceramide <=> D-Galactose + Lactosylceramide (R05961, EC 3.2.1.22). Catalysed by alpha-galactosidase: W903_0555.
- CDP-diacylglycerol <=> Phosphatidylglycerophosphate. CDP-diacylglycerol + sn-Glycerol 3-phosphate <=> CMP + Phosphatidylglycerophosphate (R01801, EC 2.7.8.5). Catalysed by CDP-diacylglycerol---glycerol-3-phosphate 3-phosphatidyltransferase: pgsA (W903_2055).
- Phosphatidylglycerophosphate <=> Phosphatidylglycerol. Phosphatidylglycerophosphate + H2O <=> Phosphatidylglycerol + Orthophosphate (R02029, EC 3.1.3.27). Catalysed by phosphatidylglycerophosphatase: W903_1656.
- Cardiolipin <=> Phosphatidylglycerol. 2 Phosphatidylglycerol <=> Cardiolipin + Glycerol (R07390, EC 2.7.8.-). Catalysed by cardiolipin synthase A/B: cls (W903_1142).
- D-Glucose 6-phosphate <=> D-Glucose. ATP + D-Glucose <=> ADP + D-Glucose 6-phosphate (R00299, EC 2.7.1.2). Catalysed by glucokinase: W903_0594.
- D-Glucose 6-phosphate <=> D-Fructose 6-phosphate (R00771, EC 5.3.1.9). Catalysed by glucose-6-phosphate isomerase: W903_0497.
- Cys-Gly <=> Glycine + L-Cysteine. Cys-Gly + H2O <=> L-Cysteine + Glycine (R00899, EC 3.4.11.2). Catalysed by aminopeptidase N: W903_1058.
- R-S-Cysteinylglycine <=> S-Substituted L-cysteine. R-S-Cysteinylglycine + H2O <=> S-Substituted L-cysteine + Glycine (R04951, EC 3.4.11.2). Catalysed by aminopeptidase N: W903_1058.
- Glutathione disulfide <=> Glutathione. 2 Glutathione + NADP+ <=> Glutathione disulfide + NADPH + H+ (R00115, EC 1.8.1.7). Catalysed by glutathione reductase (NADPH): gor (W903_1391).
- 4-Hydroxy-2-oxoglutarate <=> Glyoxylate. 4-Hydroxy-2-oxoglutarate <=> Pyruvate + Glyoxylate (R00470, EC 4.1.3.42). Catalysed by 2-dehydro-3-deoxyphosphogluconate aldolase / (4S)-4-hydroxy-2-oxoglutarate aldolase: W903_0786, W903_1844.
- L-Asparagine <=> L-Aspartate. ATP + L-Aspartate + Ammonia <=> AMP + Diphosphate + L-Asparagine (R00483, EC 6.3.1.1). Catalysed by aspartate--ammonia ligase: asnA (W903_0573).
- L-Asparagine <=> L-Aspartate. L-Asparagine + H2O <=> L-Aspartate + Ammonia (R00485, EC 3.5.1.1). Catalysed by L-asparaginase: W903_1670.
- ITP <=> IMP. ITP + H2O <=> IMP + Diphosphate (R00720, EC 3.6.1.66). Catalysed by XTP/dITP diphosphohydrolase: rdgB.
- ITP <=> IDP. ATP + IDP <=> ADP + ITP (R00722, EC 2.7.4.6). Catalysed by nucleoside-diphosphate kinase: awd.
- Ethanol <=> Acetaldehyde. Ethanol + NAD+ <=> Acetaldehyde + NADH + H+ (R00754, EC 1.1.1.1). Catalysed by acetaldehyde dehydrogenase / alcohol dehydrogenase: W903_0089; alcohol dehydrogenase, propanol-preferring: W903_0090.
- D-Ribose <=> D-Ribose 5-phosphate. ATP + D-Ribose <=> ADP + D-Ribose 5-phosphate (R01051, EC 2.7.1.15). Catalysed by ribokinase: rbsK (W903_0177).
- ADP-ribose <=> D-Ribose 5-phosphate. ADP-ribose + H2O <=> AMP + D-Ribose 5-phosphate (R01054, EC 3.6.1.13, 3.6.1.-). Catalysed by ADP-ribose diphosphatase: W903_1541.
- Butanal <=> Butanoyl-CoA. Butanal + CoA + NAD+ <=> Butanoyl-CoA + NADH + H+ (R01172, EC 1.2.1.10). Catalysed by acetaldehyde dehydrogenase / alcohol dehydrogenase: W903_0089.
- L-Asparagine <=> 2-Oxosuccinamate. L-Asparagine + 2-Oxo acid <=> 2-Oxosuccinamate + L-Amino acid (R01346, EC 2.6.1.14). Catalysed by asparagine---oxo-acid transaminase: W903_0702.
- Deoxycytidine <=> dCMP. dCMP + H2O <=> Deoxycytidine + Orthophosphate (R01664, EC 3.1.3.5). Catalysed by 5'-nucleotidase: W903_1346.
- (R)-S-Lactoylglutathione <=> (R)-Lactate. (R)-S-Lactoylglutathione + H2O <=> Glutathione + (R)-Lactate (R01736, EC 3.1.2.6). Catalysed by hydroxyacylglutathione hydrolase: W903_0699.
- (S)-Lactaldehyde <=> Methylglyoxal. (S)-Lactaldehyde + NAD+ <=> Methylglyoxal + NADH + H+ (R10715, EC 1.1.1.6). Catalysed by glycerol dehydrogenase: gldA.
- Nicotinamide-beta-riboside <=> Nicotinamide. Nicotinamide-beta-riboside + Orthophosphate <=> Nicotinamide + alpha-D-Ribose 1-phosphate (R02294, EC 2.4.2.1). Catalysed by purine-nucleoside phosphorylase: W903_1263; purine-nucleoside phosphorylase: deoD.
- Nicotinamide-beta-riboside <=> Nicotinamide D-ribonucleotide. Nicotinamide D-ribonucleotide + H2O <=> Nicotinamide-beta-riboside + Orthophosphate (R02323, EC 3.1.3.5). Catalysed by 5'-nucleotidase: W903_1346.
- Nicotinamide D-ribonucleotide <=> NAD+. ATP + Nicotinamide D-ribonucleotide <=> Diphosphate + NAD+ (R00137, EC 2.7.7.18). Catalysed by nicotinate-nucleotide adenylyltransferase: nadD.
- L-Rhamnulose 1-phosphate <=> Glycerone phosphate. L-Rhamnulose 1-phosphate <=> Glycerone phosphate + (S)-Lactaldehyde (R02263, EC 4.1.2.19). Catalysed by rhamnulose-1-phosphate aldolase: W903_0546.
- Deoxycytidine <=> Deoxyuridine. Deoxycytidine + H2O <=> Deoxyuridine + Ammonia (R02485, EC 3.5.4.5). Catalysed by cytidine deaminase: cdd.
- Deoxyuridine <=> dUMP. ATP + Deoxyuridine <=> ADP + dUMP (R02099, EC 2.7.1.21). Catalysed by thymidine kinase: W903_1163.
- Deoxyuridine <=> dUMP. dUMP + H2O <=> Deoxyuridine + Orthophosphate (R02102, EC 3.1.3.5). Catalysed by 5'-nucleotidase: W903_1346.
- Deoxyuridine <=> Uracil. Deoxyuridine + Orthophosphate <=> Uracil + 2-Deoxy-D-ribose 1-phosphate (R02484, EC 2.4.2.3, 2.4.2.1). Catalysed by uridine phosphorylase: udp; purine-nucleoside phosphorylase: W903_1263; purine-nucleoside phosphorylase: deoD.
- (R)-S-Lactoylglutathione <=> Methylglyoxal. (R)-S-Lactoylglutathione <=> Glutathione + Methylglyoxal (R02530, EC 4.4.1.5). Catalysed by lactoylglutathione lyase: gloA (W903_1491).
- beta-D-Fructose 6-phosphate <=> alpha-D-Glucose 6-phosphate. alpha-D-Glucose 6-phosphate <=> beta-D-Fructose 6-phosphate (R02740, EC 5.3.1.9). Catalysed by glucose-6-phosphate isomerase: W903_0497.
- 2-Deoxy-D-ribose 1-phosphate <=> 2-Deoxy-D-ribose 5-phosphate (R02749, EC 5.4.2.7). Catalysed by phosphopentomutase: W903_1265, W903_1973.
- 2-Deoxy-D-ribose 5-phosphate <=> D-Glyceraldehyde 3-phosphate. 2-Deoxy-D-ribose 5-phosphate <=> D-Glyceraldehyde 3-phosphate + Acetaldehyde (R01066, EC 4.1.2.4). Catalysed by deoxyribose-phosphate aldolase: deoC (W903_1974).
- 2-Deoxy-D-ribose 5-phosphate <=> Deoxyribose. 2-Deoxy-D-ribose 5-phosphate + ADP <=> Deoxyribose + ATP (R02750, EC 2.7.1.15). Catalysed by ribokinase: rbsK.
- 3-Oxoacyl-[acyl-carrier protein] <=> (3R)-3-Hydroxyacyl-[acyl-carrier protein]. (3R)-3-Hydroxyacyl-[acyl-carrier protein] + NADP+ <=> 3-Oxoacyl-[acyl-carrier protein] + NADPH + H+ (R02767, EC 1.1.1.100). Catalysed by 3-oxoacyl-[acyl-carrier protein] reductase: fabG, W903_1548.
- (3R)-3-Hydroxyacyl-[acyl-carrier protein] <=> trans-2,3-Dehydroacyl-[acyl-carrier protein]. (3R)-3-Hydroxyacyl-[acyl-carrier protein] <=> trans-2,3-Dehydroacyl-[acyl-carrier protein] + H2O (R10208, EC 4.2.1.59). Catalysed by 3-hydroxyacyl-[acyl-carrier-protein] dehydratase: fabZ, W903_0758.
- UDP-N-acetylmuramoyl-L-alanine <=> UDP-N-acetylmuramoyl-L-alanyl-D-glutamate. ATP + UDP-N-acetylmuramoyl-L-alanine + D-Glutamate <=> ADP + Orthophosphate + UDP-N-acetylmuramoyl-L-alanyl-D-glutamate (R02783, EC 6.3.2.9). Catalysed by UDP-N-acetylmuramoylalanine--D-glutamate ligase: murD (W903_0598).
- UDP-N-acetylmuramoyl-L-alanyl-D-glutamate <=> UDP-N-acetylmuramoyl-L-alanyl-gamma-D-glutamyl-L-lysine. ATP + UDP-N-acetylmuramoyl-L-alanyl-D-glutamate + L-Lysine <=> ADP + Orthophosphate + UDP-N-acetylmuramoyl-L-alanyl-gamma-D-glutamyl-L-lysine (R02786, EC 6.3.2.7). Catalysed by UDP-N-acetylmuramoyl-L-alanyl-D-glutamate-L-lysine ligase: murE (W903_1407).
- UDP-N-acetylmuramoyl-L-alanyl-gamma-D-glutamyl-L-lysine <=> UDPMurNAc(oyl-L-Ala-D-gamma-Glu-L-Lys-D-Ala-D-Ala). ATP + UDP-N-acetylmuramoyl-L-alanyl-gamma-D-glutamyl-L-lysine + D-Alanyl-D-alanine <=> ADP + Orthophosphate + UDPMurNAc(oyl-L-Ala-D-gamma-Glu-L-Lys-D-Ala-D-Ala) (R04573, EC 6.3.2.10). Catalysed by UDP-N-acetylmuramoyl-tripeptide--D-alanyl-D-alanine ligase: murF.
- UDPMurNAc(oyl-L-Ala-D-gamma-Glu-L-Lys-D-Ala-D-Ala) <=> MurAc(oyl-L-Ala-D-gamma-Glu-L-Lys-D-Ala-D-Ala)-diphospho-undecaprenol. UDPMurNAc(oyl-L-Ala-D-gamma-Glu-L-Lys-D-Ala-D-Ala) + di-trans,poly-cis-Undecaprenyl phosphate <=> UMP + MurAc(oyl-L-Ala-D-gamma-Glu-L-Lys-D-Ala-D-Ala)-diphospho-undecaprenol (R05629, EC 2.7.8.13). Catalysed by phospho-N-acetylmuramoyl-pentapeptide-transferase: mraY.
- MurAc(oyl-L-Ala-D-gamma-Glu-L-Lys-D-Ala-D-Ala)-diphospho-undecaprenol <=> Undecaprenyl-diphospho-N-acetylmuramoyl-(N-acetylglucosamine)-L-alanyl-gamma-D-glutamyl-L-lysyl-D-alanyl-D-alanine. MurAc(oyl-L-Ala-D-gamma-Glu-L-Lys-D-Ala-D-Ala)-diphospho-undecaprenol + UDP-N-acetyl-alpha-D-glucosamine <=> Undecaprenyl-diphospho-N-acetylmuramoyl-(N-acetylglucosamine)-L-alanyl-gamma-D-glutamyl-L-lysyl-D-alanyl-D-alanine + UDP (R05662, EC 2.4.1.227). Catalysed by UDP-N-acetylglucosamine--N-acetylmuramyl-(pentapeptide) pyrophosphoryl-undecaprenol N-acetylglucosamine transferase: W903_0599.
- Undecaprenyl-diphospho-N-acetylmuramoyl-(N-acetylglucosamine)-L-alanyl-gamma-D-glutamyl-L-lysyl-D-alanyl-D-alanine <=> Undecaprenyl-diphospho-N-acetylmuramoyl-(N-acetylglucosamine)-L-alanyl-D-isoglutaminyl-L-lysyl-D-alanyl-D-alanine. ATP + Undecaprenyl-diphospho-N-acetylmuramoyl-(N-acetylglucosamine)-L-alanyl-gamma-D-glutamyl-L-lysyl-D-alanyl-D-alanine + Ammonia <=> ADP + Orthophosphate + Undecaprenyl-diphospho-N-acetylmuramoyl-(N-acetylglucosamine)-L-alanyl-D-isoglutaminyl-L-lysyl-D-alanyl-D-alanine (R05030, EC 6.3.5.13). Catalysed by lipid II isoglutaminyl synthase (glutamine-hydrolysing): W903_0974; lipid II isoglutaminyl synthase (glutamine-hydrolysing): W903_0975.
- Undecaprenyl-diphospho-N-acetylmuramoyl-(N-acetylglucosamine)-L-alanyl-gamma-D-glutamyl-L-lysyl-D-alanyl-D-alanine <=> Undecaprenyl-diphospho-N-acetylmuramoyl-(N-acetylglucosamine)-L-alanyl-gamma-D-glutamyl-L-lysyl-(L-alanyl)-D-alanyl-D-alanine. L-Alanyl-tRNA + Undecaprenyl-diphospho-N-acetylmuramoyl-(N-acetylglucosamine)-L-alanyl-gamma-D-glutamyl-L-lysyl-D-alanyl-D-alanine <=> tRNA(Ala) + Undecaprenyl-diphospho-N-acetylmuramoyl-(N-acetylglucosamine)-L-alanyl-gamma-D-glutamyl-L-lysyl-(L-alanyl)-D-alanyl-D-alanine (R08779, EC 2.3.2.10). Catalysed by serine/alanine adding enzyme: W903_0686, W903_0687.
- Undecaprenyl-diphospho-N-acetylmuramoyl-(N-acetylglucosamine)-L-alanyl-gamma-D-glutamyl-L-lysyl-(L-alanyl)-D-alanyl-D-alanine <=> Undecaprenyl-diphospho-N-acetylmuramoyl-(N-acetylglucosamine)-L-alanyl-gamma-D-glutamyl-L-lysyl-(L-alanyl-L-alanyl)-D-alanyl-D-alanine. L-Alanyl-tRNA + Undecaprenyl-diphospho-N-acetylmuramoyl-(N-acetylglucosamine)-L-alanyl-gamma-D-glutamyl-L-lysyl-(L-alanyl)-D-alanyl-D-alanine <=> tRNA(Ala) + Undecaprenyl-diphospho-N-acetylmuramoyl-(N-acetylglucosamine)-L-alanyl-gamma-D-glutamyl-L-lysyl-(L-alanyl-L-alanyl)-D-alanyl-D-alanine (R08780, EC 2.3.2.-). Catalysed by alanine adding enzyme: W903_0685, W903_1363.
- XTP <=> Xanthosine 5'-phosphate. XTP + H2O <=> Xanthosine 5'-phosphate + Diphosphate (R02720, EC 3.6.1.66). Catalysed by XTP/dITP diphosphohydrolase: rdgB.
- Pantetheine <=> Pantetheine 4'-phosphate. ATP + Pantetheine <=> ADP + Pantetheine 4'-phosphate (R02971, EC 2.7.1.33). Catalysed by type I pantothenate kinase: coaA.
- 3-Mercaptolactate <=> Mercaptopyruvate. 3-Mercaptolactate + NAD+ <=> Mercaptopyruvate + NADH + H+ (R03104, EC 1.1.1.27). Catalysed by L-lactate dehydrogenase: W903_0186, W903_1026.
- UDP-N-acetylmuramoyl-L-alanine <=> UDP-N-acetylmuramate. ATP + UDP-N-acetylmuramate + L-Alanine <=> ADP + Orthophosphate + UDP-N-acetylmuramoyl-L-alanine (R03193, EC 6.3.2.8). Catalysed by UDP-N-acetylmuramate--alanine ligase: murC (W903_1611).
- 2-Carboxy-2,5-dihydro-5-oxofuran-2-acetate <=> 2-Oxo-2,3-dihydrofuran-5-acetate. 2-Carboxy-2,5-dihydro-5-oxofuran-2-acetate <=> 2-Oxo-2,3-dihydrofuran-5-acetate + CO2 (R03470, EC 4.1.1.44). Catalysed by 4-carboxymuconolactone decarboxylase: W903_0528.
- 2',3'-Cyclic AMP <=> 3'-AMP. 2',3'-Cyclic AMP + H2O <=> 3'-AMP (R03537, EC 3.1.4.16). Catalysed by 2',3'-cyclic-nucleotide 2'-phosphodiesterase / 3'-nucleotidase: yfkN (W903_1877).
- 3'-AMP <=> Adenosine. 3'-AMP + H2O <=> Adenosine + Orthophosphate (R01562, EC 3.1.3.6). Catalysed by 2',3'-cyclic-nucleotide 2'-phosphodiesterase / 3'-nucleotidase: yfkN.
- 2',3'-Cyclic UMP <=> 3'-UMP. 2',3'-Cyclic UMP + H2O <=> 3'-UMP (R03538, EC 3.1.4.16). Catalysed by 2',3'-cyclic-nucleotide 2'-phosphodiesterase / 3'-nucleotidase: yfkN.
- 3'-UMP <=> Uridine. 3'-UMP + H2O <=> Uridine + Orthophosphate (R01877, EC 3.1.3.6). Catalysed by 2',3'-cyclic-nucleotide 2'-phosphodiesterase / 3'-nucleotidase: yfkN.
- Carbamate <=> Carbamoyl phosphate. ATP + Carbamate <=> ADP + Carbamoyl phosphate (R01395, EC 2.7.2.2, 6.3.5.5). Catalysed by carbamate kinase: W903_2028, W903_2070; carbamoyl-phosphate synthase large subunit: carB, W903_1378; carbamoyl-phosphate synthase small subunit: W903_1132, W903_1379.
- L-Selenocysteine <=> L-Alanine + Hydrogen selenide. L-Selenocysteine + Reduced acceptor <=> Hydrogen selenide + L-Alanine + Acceptor (R03599, EC 4.4.1.16). Catalysed by cysteine desulfurase / selenocysteine lyase: sufS (W903_0201).
- Glutaminyl-tRNA <=> L-Glutamyl-tRNA(Gln). Glutaminyl-tRNA + L-Glutamate + Orthophosphate + ADP <=> L-Glutamyl-tRNA(Gln) + L-Glutamine + ATP + H2O (R03905, EC 6.3.5.7). Catalysed by aspartyl-tRNA(Asn)/glutamyl-tRNA(Gln) amidotransferase subunit A: gatA (W903_1659); aspartyl-tRNA(Asn)/glutamyl-tRNA(Gln) amidotransferase subunit B: gatB (W903_1658); aspartyl-tRNA(Asn)/glutamyl-tRNA(Gln) amidotransferase subunit C: gatC (W903_1660).
- L-Glutamyl-tRNA(Gln) <=> L-Glutamate. ATP + L-Glutamate + tRNA(Gln) <=> AMP + Diphosphate + L-Glutamyl-tRNA(Gln) (R03651, EC 6.1.1.24). Catalysed by nondiscriminating glutamyl-tRNA synthetase: gltX.
- 2',3'-Cyclic CMP <=> 3'-CMP. 2',3'-Cyclic CMP + H2O <=> 3'-CMP (R03929, EC 3.1.4.16). Catalysed by 2',3'-cyclic-nucleotide 2'-phosphodiesterase / 3'-nucleotidase: yfkN.
- 3'-CMP <=> Cytidine. 3'-CMP + H2O <=> Cytidine + Orthophosphate (R02370, EC 3.1.3.6). Catalysed by 2',3'-cyclic-nucleotide 2'-phosphodiesterase / 3'-nucleotidase: yfkN.
- alpha-D-Galactosyl-(1->4)-beta-D-galactosyl-(1->4)-beta-D-glucosyl-(1<->1)-ceramide <=> Lactosylceramide. alpha-D-Galactosyl-(1->4)-beta-D-galactosyl-(1->4)-beta-D-glucosyl-(1<->1)-ceramide + H2O <=> D-Galactose + Lactosylceramide (R03618, EC 3.2.1.22). Catalysed by alpha-galactosidase: W903_0555.
- GM3 <=> Lactosylceramide. Lactosylceramide + N-Acetylneuraminate <=> GM3 + H2O (R03491, EC 3.2.1.18). Catalysed by sialidase-1: W903_1868.
- L-Selenocystathionine <=> Selenohomocysteine. L-Selenocystathionine + H2O <=> Selenohomocysteine + Ammonia + Pyruvate (R04941, EC 4.4.1.13). Catalysed by cysteine-S-conjugate beta-lyase: W903_1583.
- Selenohomocysteine <=> L-Selenomethionine. Selenohomocysteine + 5-Methyltetrahydropteroyltri-L-glutamate <=> L-Selenomethionine + Tetrahydropteroyltri-L-glutamate (R09365, EC 2.1.1.13, 2.1.1.14). Catalysed by 5-methyltetrahydropteroyltriglutamate--homocysteine methyltransferase: metE; methionine synthase / methylenetetrahydrofolate reductase (NADH): W903_1954.
- L-Selenomethionine <=> Selenomethionyl-tRNA(Met). ATP + L-Selenomethionine + tRNA(Met) <=> AMP + Diphosphate + Selenomethionyl-tRNA(Met) (R04773, EC 6.1.1.10). Catalysed by methionyl-tRNA synthetase: metG (W903_1558).
- D-Urobilinogen <=> Bilirubin beta-diglucuronide. Bilirubin beta-diglucuronide + 2 H2O + 3 Reduced acceptor <=> D-Urobilinogen + 2 D-Glucuronate + 3 Acceptor (R04979, EC 3.2.1.31). Catalysed by beta-glucuronidase: uidA.
- 2',3'-Cyclic GMP <=> Guanosine 3'-phosphate. 2',3'-Cyclic GMP + H2O <=> Guanosine 3'-phosphate (R05135, EC 3.1.4.16). Catalysed by 2',3'-cyclic-nucleotide 2'-phosphodiesterase / 3'-nucleotidase: yfkN.
- Guanosine 3'-phosphate <=> Guanosine. Guanosine 3'-phosphate + H2O <=> Guanosine + Orthophosphate (R02148, EC 3.1.3.6). Catalysed by 2',3'-cyclic-nucleotide 2'-phosphodiesterase / 3'-nucleotidase: yfkN.
- trans-3-Chloroallyl aldehyde <=> trans-3-Chloro-2-propene-1-ol. trans-3-Chloro-2-propene-1-ol + NAD+ <=> trans-3-Chloroallyl aldehyde + NADH + H+ (R05233, EC 1.1.1.1). Catalysed by acetaldehyde dehydrogenase / alcohol dehydrogenase: W903_0089; alcohol dehydrogenase, propanol-preferring: W903_0090.
- cis-3-Chloroallyl aldehyde <=> cis-3-Chloro-2-propene-1-ol. cis-3-Chloro-2-propene-1-ol + NAD+ <=> cis-3-Chloroallyl aldehyde + NADH + H+ (R05234, EC 1.1.1.1). Catalysed by acetaldehyde dehydrogenase / alcohol dehydrogenase: W903_0089; alcohol dehydrogenase, propanol-preferring: W903_0090.
- 4-Chlorocatechol <=> 5-Chloro-2-hydroxymuconic semialdehyde. 4-Chlorocatechol + Oxygen <=> 5-Chloro-2-hydroxymuconic semialdehyde (R05406, EC 1.13.11.2). Catalysed by catechol 2,3-dioxygenase: W903_1984.
- L-Allothreonine <=> Glycine. L-Allothreonine <=> Glycine + Acetaldehyde (R06171, EC 4.1.2.48). Catalysed by threonine aldolase: W903_1746.
- (R)-Lipoate <=> Lipoyl-AMP. ATP + (R)-Lipoate <=> Diphosphate + Lipoyl-AMP (R07770, EC 6.3.1.20). Catalysed by lipoate---protein ligase: W903_0973, W903_1144.
- N-Acetyl-D-galactosamine <=> N-Acetyl-D-galactosamine 6-phosphate. N-Acetyl-D-galactosamine + Protein N(pi)-phospho-L-histidine <=> N-Acetyl-D-galactosamine 6-phosphate + Protein histidine (R08366, EC 2.7.1.-). Catalysed by N-acetylgalactosamine PTS system EIIA component: W903_1840; N-acetylgalactosamine PTS system EIIB component: W903_1838; N-acetylgalactosamine PTS system EIIC component: W903_1837; N-acetylgalactosamine PTS system EIID component: W903_1836.
- D-Galactosamine <=> D-Galactosamine 6-phosphate. D-Galactosamine + Protein N(pi)-phospho-L-histidine <=> D-Galactosamine 6-phosphate + Protein histidine (R08367, EC 2.7.1.-). Catalysed by N-acetylgalactosamine PTS system EIIA component: W903_1840.
- scyllo-Inositol <=> 2,4,6/3,5-Pentahydroxycyclohexanone. scyllo-Inositol + NADP+ <=> 2,4,6/3,5-Pentahydroxycyclohexanone + NADPH + H+ (R09954, EC 1.1.1.-). Catalysed by scyllo-inositol 2-dehydrogenase (NADP+): W903_1545.
- Maltose 6'-phosphate <=> Maltose. Maltose 6'-phosphate + H2O <=> Maltose + Orthophosphate (R10486, EC 3.1.3.90). Catalysed by maltose 6'-phosphate phosphatase: W903_1895.
- Propan-2-ol <=> Acetone. Propan-2-ol + NAD+ <=> Acetone + NADH + H+ (R10703, EC 1.1.1.-). Catalysed by alcohol dehydrogenase: W903_1631.
- Propane-1,2-diol <=> Hydroxyacetone. Propane-1,2-diol + NAD+ <=> Hydroxyacetone + NADH + H+ (R10717, EC 1.1.1.6). Catalysed by glycerol dehydrogenase: gldA.
- L-Allothreonine <=> L-2-Amino-3-oxobutanoic acid. L-Allothreonine + NADP+ <=> L-2-Amino-3-oxobutanoic acid + NADPH + H+ (R10851, EC 1.1.1.381). Catalysed by 3-hydroxy acid dehydrogenase / malonic semialdehyde reductase: W903_1175.
- (S)-2-Aminobutanoate <=> 2-Oxobutanoate. (S)-2-Aminobutanoate + 2-Oxoglutarate <=> 2-Oxobutanoate + L-Glutamate (R10991, EC 2.6.1.42). Catalysed by branched-chain amino acid aminotransferase: ilvE.
- (R)-Lipoate <=> Enzyme N6-(lipoyl)lysine. ATP + (R)-Lipoate + [Lipoyl-carrier protein]-L-lysine <=> Protein N6-(lipoyl)lysine + AMP + Diphosphate (R11143, EC 6.3.1.20). Catalysed by lipoate---protein ligase: W903_0973, W903_1144.
- Acyl-[acyl-carrier protein] <=> Acyl phosphate. Acyl-[acyl-carrier protein] + Orthophosphate <=> Acyl phosphate + Acyl-carrier protein (R12240, EC 2.3.1.274). Catalysed by phosphate acyltransferase: plsX (W903_0055).
- (R)-Lipoate <=> Lipoylprotein. ATP + (R)-Lipoate + Glycine cleavage system H <=> Lipoylprotein + AMP + Diphosphate (R12433, EC 6.3.1.20). Catalysed by lipoate---protein ligase: W903_0973, W903_1144.
- Dihydrolipoate <=> Dihydrolipoyl-AMP. ATP + Dihydrolipoate <=> Dihydrolipoyl-AMP + Diphosphate (R12434). Catalysed by lipoate---protein ligase: W903_0973, W903_1144.
- Acyl-[acyl-carrier protein] + Malonyl-[acyl-carrier protein] <=> 3-Oxoacyl-[acyl-carrier protein] + CO2 + Acyl-carrier protein (R02768, EC 2.3.1.179). Catalysed by 3-oxoacyl-[acyl-carrier-protein] synthase II: fabF.

Other genes on the map
- W903_0856: penicillin binding transpeptidase domain protein [K00687]
- atpB (W903_0948): ATP synthase F0, [K02108]
- atpF (W903_0949): ATP synthase F0, [K02109]
- W903_0947: ATP synthase subunit [K02110]
- atpA (W903_0951): ATP synthase F1, alpha subunit [K02111; EC 7.1.2.2, 7.2.2.1]
- atpD (W903_0953): ATP synthase F1, beta subunit [K02112; EC 7.1.2.2, 7.2.2.1]
- atpH (W903_0950): ATP synthase F1, delta subunit [K02113]
- atpC (W903_0954): ATP synthase F1, epsilon subunit [K02114]
- atpG (W903_0952): ATP synthase F1, gamma subunit [K02115]
- nagB (W903_0891): glucosamine-6-phosphate deaminase [K02564; EC 3.5.99.6]
- W903_0222: penicillin binding transpeptidase domain protein [K03693]
- W903_1732: pyridine nucleotide-disulfide oxidoreductase family protein [K03885; EC 1.6.5.9]
- W903_0354: penicillin-binding , 1A family protein [K05366; EC 2.4.99.28, 3.4.16.4]
- W903_0205: D-alanyl-D-alanine carboxypeptidase family protein [K07258; EC 3.4.16.4]
- W903_0150: D-alanyl-D-alanine carboxypeptidase family protein [K07260; EC 3.4.17.14]
- W903_1364: gram-positive signal peptide, YSIRK family domain protein [K07260; EC 3.4.17.14]
- W903_1969: penicillin-binding , 1A family protein [K12555; EC 2.4.99.28, 3.4.16.4]
- W903_0343: penicillin binding transpeptidase domain protein [K12556]

Modules complete in this genome
- Serine biosynthesis, glycerate-3P => serine (M00020)
- Cysteine biosynthesis, serine => cysteine (M00021)
- Riboflavin biosynthesis, plants and bacteria, GTP => riboflavin/FMN/FAD (M00125)
- C10-C20 isoprenoid biosynthesis, bacteria (M00364)
- De novo purine biosynthesis, PRPP + glutamine => IMP (M00048)
- Adenine ribonucleotide biosynthesis, IMP => ADP,ATP (M00049)
- Guanine ribonucleotide biosynthesis, IMP => GDP,GTP (M00050)
- Pyrimidine ribonucleotide biosynthesis, UMP => UDP/UTP,CDP/CTP (M00052)
- Deoxyribonucleotide biosynthesis, ADP/GDP/CDP/UDP => dATP/dGTP/dCTP/dUTP (M00053)
- beta-Oxidation, acyl-CoA synthesis (M00086)
- C1-unit interconversion, prokaryotes (M00140)
- Glycolysis, core module involving three-carbon compounds (M00002)
- PRPP biosynthesis, ribose-5P => PRPP (M00005)
- Glycolysis (Embden-Meyerhof pathway), glucose => pyruvate (M00001)
- Pentose phosphate pathway, non-oxidative phase, fructose-6P => ribose-5P (M00007)
- Proline biosynthesis, glutamate => proline (M00015)
- Threonine biosynthesis, aspartate => homoserine => threonine (M00018)
- Coenzyme A biosynthesis, pantothenate => CoA (M00120)
- UDP-Glc biosynthesis, Glc => UDP-Glc (M00549)
- Ascorbate degradation, ascorbate => D-xylulose-5P (M00550)
- Galactose degradation, Leloir pathway, galactose => alpha-D-glucose-1P (M00632)
- UDP-Gal biosynthesis, Gal => UDP-Gal (M00554)
- F-type ATPase, prokaryotes and chloroplasts (M00157)
- Phosphate acetyltransferase-acetate kinase pathway, acetyl-CoA => acetate (M00579)
- Fatty acid biosynthesis, initiation (M00082)
- Fatty acid biosynthesis, elongation (M00083)
- Pyruvate oxidation, pyruvate => acetyl-CoA (M00307)
- Arginine biosynthesis, ornithine => arginine (M00844)
- Glycogen degradation, glycogen => glucose-6P (M00855)
- dTDP-L-Rha biosynthesis, Glc-1P => dTDP-L-Rha (M00793)
- Glycogen biosynthesis, glucose-1P => glycogen/starch (M00854)
- Pyrimidine deoxyribonucleotide biosynthesis, UDP => dTTP (M00938)
- CMP-Neu5Ac biosynthesis, bacteria, UDP-GlcNAc => CMP-Neu5Ac (M00922)
- UDP-GlcNAc biosynthesis, prokaryotes, Fru-6P => UDP-GlcNAc (M00909)
- Thiamine salvage pathway, HMP/HET => TMP (M00899)
- UDP-MurNAc biosynthesis, Fru-6P => UDP-MurNAc (M00995)

Related pathways
- Glycolysis / Gluconeogenesis; Citrate cycle (TCA cycle); Pentose phosphate pathway; Pentose and glucuronate interconversions; Fructose and mannose metabolism; Galactose metabolism; Ascorbate and aldarate metabolism; Fatty acid biosynthesis; Fatty acid elongation; Fatty acid degradation; Oxidative phosphorylation; Arginine biosynthesis; Purine metabolism; Pyrimidine metabolism; Alanine, aspartate and glutamate metabolism; Glycine, serine and threonine metabolism; Monobactam biosynthesis; Cysteine and methionine metabolism; Valine, leucine and isoleucine degradation; Valine, leucine and isoleucine biosynthesis; Lysine biosynthesis; Lysine degradation; Arginine and proline metabolism; Carbapenem biosynthesis; Tyrosine metabolism; Benzoate degradation; Tryptophan metabolism; Phenylalanine, tyrosine and tryptophan biosynthesis; Taurine and hypotaurine metabolism; Selenocompound metabolism; Cyanoamino acid metabolism; D-Amino acid metabolism; Glutathione metabolism; Starch and sucrose metabolism; Other glycan degradation; Amino sugar and nucleotide sugar metabolism; Streptomycin biosynthesis; Polyketide sugar unit biosynthesis; Acarbose and validamycin biosynthesis; O-Antigen nucleotide sugar biosynthesis; O-Antigen repeat unit biosynthesis; Exopolysaccharide biosynthesis; Peptidoglycan biosynthesis; Teichoic acid biosynthesis; Glycerolipid metabolism; Inositol phosphate metabolism; Glycerophospholipid metabolism; Sphingolipid metabolism; Pyruvate metabolism; Xylene degradation; Chloroalkane and chloroalkene degradation; Naphthalene degradation; Aminobenzoate degradation; Glyoxylate and dicarboxylate metabolism; Propanoate metabolism; Styrene degradation; Butanoate metabolism; C5-Branched dibasic acid metabolism; One carbon pool by folate; Methane metabolism; Thiamine metabolism; Riboflavin metabolism; Vitamin B6 metabolism; Nicotinate and nicotinamide metabolism; Pantothenate and CoA biosynthesis; Biotin metabolism; Lipoic acid metabolism; Folate biosynthesis; Terpenoid backbone biosynthesis; Nitrogen metabolism; Sulfur metabolism
